Cholesterol metabolism in Homo sapiens
Subsystem of backUp (SysBioChalmers/LiverCellMetabolismSimulation), a genome-scale metabolic model of Homo sapiens. It holds 10 reactions and 13 genes.

1. HMR_1437, EC 2.3.3.10
   acetoacetyl-CoA + acetyl-CoA + H2O → CoA + HMG-CoA  (cytosol)
   Genes: HMGCS1 or HMGCS2

2. HMR_1451, EC 4.1.1.33
   (R)-5-diphosphomevalonate + ATP → ADP + CO2 + isopentenyl-pPP + Pi  (cytosol)
   Genes: MVD

3. HMR_1457, EC 2.5.1.1, 2.5.1.10, 2.5.1.29
   dimethylallyl-PP + isopentenyl-pPP → geranyl-PP + PPi  (cytosol)
   Genes: GGPS1 or FDPS or FDPSP7

4. HMR_1460, EC 2.5.1.1, 2.5.1.10, 2.5.1.29
   geranyl-PP + isopentenyl-pPP → farnesyl-PP + PPi  (cytosol)
   Genes: GGPS1 or FDPS or FDPSP7

5. HMR_1531, EC 1.14.13.15
   H+ + NADH + O2 + provitamin D3 → 27alpha-hydroxy-7-dehydrocholesterol + H2O + NAD+  (cytosol)
   Genes: CYP27A1

6. HMR_1570, EC 1.3.1.72
   H+ + NADPH + zymosterol → cholestenol + NADP+  (cytosol)
   Genes: DHCR24

7. HMR_1577, EC 4.1.3.4
   HMG-CoA → acetoacetate + acetyl-CoA  (mitochondrion)
   Genes: HMGCL or HMGCLL1

8. HMR_1576, EC 6.2.1.16
   acetoacetate + ATP + CoA → acetoacetyl-CoA + AMP + PPi  (mitochondrion)
   Genes: AACS

9. HMR_3105, EC 2.3.1.9
   acetoacetyl-CoA + CoA ⇌ 2 acetyl-CoA  (compartment p)
   Genes: ACAT2

10. HMR_4630, EC 1.1.1.34
   2 H+ + HMG-CoA + 2 NADPH → (R)-mevalonate + CoA + 2 NADP+  (compartment p)
   Genes: HMGCR